# Ether lipid metabolism - Herbaspirillum seropedicae Z67
KEGG pathway hsz00565
Organism: Herbaspirillum seropedicae Z67 (Prokaryotes > Bacteria > Betaproteobacteria > Herbaspirillum)
The steps and any description are KEGG's general ones. This genome's genes are matched to them by orthology.
Class: Metabolism > Lipid metabolism

Reactions:
O-1-Alk-1-enyl-2-acyl-sn-glycero-3-phosphoethanolamine => 1-Alkenyl-2-acylglycerol. O-1-Alk-1-enyl-2-acyl-sn-glycero-3-phosphoethanolamine + H2O <=> 1-Alkenyl-2-acylglycerol + Ethanolamine phosphate (R07381, EC 3.1.4.3). Catalysed by phospholipase C: ACP92_13045.
O-1-Alk-1-enyl-2-acyl-sn-glycero-3-phosphoethanolamine => 2-Acyl-1-(1-alkenyl)-sn-glycero-3-phosphate. O-1-Alk-1-enyl-2-acyl-sn-glycero-3-phosphoethanolamine + H2O <=> 2-Acyl-1-(1-alkenyl)-sn-glycero-3-phosphate + Ethanolamine (R07385, EC 3.1.4.4). Catalysed by phospholipase D1/2: ACP92_12375.
